One subsystem of AGORA2 Escherichia coli O104 H4 str ON2011, a genome-scale metabolic model of Escherichia coli O104 H4 str ON2011, version 2.01: 20 reactions and 16 genes.

reaction | equation | compartment | EC | gene rule | PMID
1-deoxy-D-xylulose 5-phosphate synthase | Glyceraldehyde 3-phosphate + H+ + Pyruvate -> CO2 + 1-deoxy-D-xylulose 5-phosphate | cytosol | 4.1.3.37 | 1136218.3.2990.peg | -
1-deoxy-D-xylulose reductoisomerase, reversible | 1-deoxy-D-xylulose 5-phosphate + H+ + NADPH <-> 2-C-methyl-D-erythritol 4-phosphate + NADP+ | cytosol | 1.1.1.267 | O79_RS0116180 or WP_000811923.1 | -
2-C-methyl-D-erythritol 4-phosphate cytidylyltransferase | 2-C-methyl-D-erythritol 4-phosphate + CTP + H+ -> 4-(cytidine 5-diphospho)-2-C-methyl-D-erythritol + Diphosphate | cytosol | 2.7.7.60 | O79_RS0101275 or WP_000246138.1 | -
4-(cytidine 5-diphospho)-2-C-methyl-D-erythritol kinase | 4-(cytidine 5-diphospho)-2-C-methyl-D-erythritol + ATP -> 2-phospho-4-(cytidine 5-diphospho)-2-C-methyl-D-erythritol + ADP + H+ | cytosol | 2.7.1.148 | O79_RS0109975 | -
2-C-methyl-D-erythritol 2,4-cyclodiphosphate synthase | 2-phospho-4-(cytidine 5-diphospho)-2-C-methyl-D-erythritol -> 2-C-methyl-D-erythritol 2,4-cyclodiphosphate + CMP | cytosol | 4.6.1.12 | WP_001219242.1 or O79_RS0101280 | -
2C-methyl-D-erythritol 2,4 cyclodiphosphate dehydratase | 2-C-methyl-D-erythritol 2,4-cyclodiphosphate + NADH -> 1-hydroxy-2-methyl-2-(E)-butenyl 4-diphosphate + H2O + NAD+ | cytosol | 1.17.7.1 | O79_RS0102330 | -
1-hydroxy-2-methyl-2-(E)-butenyl 4-diphosphate reductase (dmpp) | 1-hydroxy-2-methyl-2-(E)-butenyl 4-diphosphate + H+ + NADH -> Dimethylallyl diphosphate + H2O + NAD+ | cytosol | 1.17.1.2 | O79_RS0116875 or WP_001166395.1 | -
Dimethylallyl-diphosphate:aspulvinone-E dimethylallyltransferase | Aspulvinone E + 2 Dimethylallyl diphosphate <-> Aspulvinone H + 2 Diphosphate | cytosol | - | O79_RS0124615 | -
4-hydroxy-3-methylbut-2-enyl diphosphate reductase (NADP), reversible | 1-hydroxy-2-methyl-2-(E)-butenyl 4-diphosphate + H+ + NADPH <-> Dimethylallyl diphosphate + H2O + NADP+ | cytosol | 1.17.1.2 | O79_RS0116875 or WP_001166395.1 | -
dimethylallyl-diphosphate:leachianone-G 2-dimethylallyltransferase | Dimethylallyl diphosphate + Leachianone G <-> Diphosphate + Sophoraflavanone G | cytosol | - | O79_RS0118225 | -
dimethylallyl-diphosphate:naringenin 8-dimethylallyltransferase | Dimethylallyl diphosphate + Naringenin <-> Flavaprenin + Diphosphate | cytosol | - | O79_RS0124040 | -
1-hydroxy-2-methyl-2-(E)-butenyl 4-diphosphate reductase (ipdp) | 1-hydroxy-2-methyl-2-(E)-butenyl 4-diphosphate + H+ + NADH -> H2O + Isopentenyl diphosphate + NAD+ | cytosol | 1.17.1.2 | O79_RS0116875 or WP_001166395.1 | -
geranylgeranyltranstransferase | 2-trans,6-trans,10-trans-geranylgeranyl diphosphate(3-) + Isopentenyl diphosphate -> all-trans-Pentaprenyl diphosphate + Diphosphate | cytosol | 2.5.1.81 | O79_RS0119980 | -
trans-pentaprenyltranstransferase | Isopentenyl diphosphate + all-trans-Pentaprenyl diphosphate -> all-trans-Hexaprenyl diphosphate + Diphosphate | cytosol | 2.5.1.90 | O79_RS0119980 | -
trans-hexaprenyltranstransferase | all-trans-Hexaprenyl diphosphate + Isopentenyl diphosphate -> all-trans-Heptaprenyl diphosphate + Diphosphate | cytosol | 2.5.1.30 | O79_RS0119980 | -
all-trans-Heptaprenyltransferase | all-trans-Heptaprenyl diphosphate + Isopentenyl diphosphate -> all-trans-Octaprenyl diphosphate + Diphosphate | cytosol | 2.5.1.90 | O79_RS0119980 | -
prenyl transferase | Farnesyl diphosphate + 4 Isopentenyl diphosphate -> all-trans-Heptaprenyl diphosphate + 4 Diphosphate | cytosol | 2.5.1.30 | - | -
isopentenyl-diphosphateNAD(P)+ oxidoreductase | 1-hydroxy-2-methyl-2-(E)-butenyl 4-diphosphate + H+ + NADPH -> H2O + Isopentenyl diphosphate + NADP+ | cytosol | 1.17.1.2 | O79_RS0116875 or WP_001166395.1 | -
S-prenyl-L-cysteine:oxygen oxidoreductase | H2O + O2 + Prenyl-L-cysteine -> L-cysteine + Hydrogen peroxide + Prenal | cytosol | - | WP_001295196.1 | -
solanesyl-diphosphate:4-hydroxybenzoate nonaprenyltransferase | 4-hydroxybenzoate + all-trans-Nonaprenyl diphosphate; solanesyl diphosphate <-> Nonaprenyl-4-hydroxybenzoate + Diphosphate | cytosol | - | O79_RS0124615 | -

Genes: O79_RS0109975, O79_RS0124615, O79_RS0116875, WP_001166395.1, O79_RS0116180, WP_000811923.1, 1136218.3.2990.peg, O79_RS0119980, O79_RS0118225, O79_RS0102330, WP_001219242.1, O79_RS0101280, O79_RS0101275, WP_000246138.1, O79_RS0124040, WP_001295196.1

Subsystem: Terpenoid backbone biosynthesis